# Xylene degradation - Burkholderia multivorans DDS 15A-1
KEGG pathway bmk00622
Organism: Burkholderia multivorans DDS 15A-1 (Prokaryotes > Bacteria > Betaproteobacteria > Burkholderia)
Projected from a reference pathway through KEGG orthologs, so not all of it need apply to this organism.
Class: Metabolism > Xenobiotics biodegradation and metabolism

Benzoate degradation, benzoate => catechol / methylbenzoate => methylcatechol (module M00551, complete in this genome)
Step 1: Benzoate => (1R,6S)-1,6-Dihydroxycyclohexa-2,4-diene-1-carboxylate. Benzoate + NADH + H+ + Oxygen <=> (1R,6S)-1,6-Dihydroxycyclohexa-2,4-diene-1-carboxylate + NAD+ (R05621, EC 1.14.12.10). Catalysed by benzoate/toluate 1,2-dioxygenase subunit alpha: cbdA (DM80_4617); benzoate/toluate 1,2-dioxygenase subunit beta: benB (DM80_4618); benzoate/toluate 1,2-dioxygenase reductase component: DM80_4619.
Step 2: (1R,6S)-1,6-Dihydroxycyclohexa-2,4-diene-1-carboxylate => Catechol. (1R,6S)-1,6-Dihydroxycyclohexa-2,4-diene-1-carboxylate + NAD+ <=> Catechol + NADH + CO2 + H+ (R00813, EC 1.3.1.25). Catalysed by dihydroxycyclohexadiene carboxylate dehydrogenase: DM80_4620.
Step 3: New starting compound: Toluate => cis-1,2-Dihydroxy-4-methylcyclohexa-3,5-diene-1-carboxylate. Toluate + Oxygen + NADH + H+ <=> cis-1,2-Dihydroxy-4-methylcyclohexa-3,5-diene-1-carboxylate + NAD+ (R05290, EC 1.14.12.-). Catalysed by benzoate/toluate 1,2-dioxygenase subunit alpha: cbdA; benzoate/toluate 1,2-dioxygenase subunit beta: benB; benzoate/toluate 1,2-dioxygenase reductase component: DM80_4619.
Step 4: cis-1,2-Dihydroxy-4-methylcyclohexa-3,5-diene-1-carboxylate => 4-Methylcatechol. cis-1,2-Dihydroxy-4-methylcyclohexa-3,5-diene-1-carboxylate + NAD+ <=> 4-Methylcatechol + CO2 + NADH + H+ (R05292, EC 1.3.1.67). Catalysed by dihydroxycyclohexadiene carboxylate dehydrogenase: DM80_4620.
Step 5: New starting compound: o-Toluate => 1,2-Dihydroxy-6-methylcyclohexa-3,5-dienecarboxylate. o-Toluate + Oxygen + NADH + H+ <=> 1,2-Dihydroxy-6-methylcyclohexa-3,5-dienecarboxylate + NAD+ (R05428, EC 1.14.12.-). Catalysed by benzoate/toluate 1,2-dioxygenase subunit alpha: cbdA; benzoate/toluate 1,2-dioxygenase subunit beta: benB; benzoate/toluate 1,2-dioxygenase reductase component: DM80_4619.
Step 6: 1,2-Dihydroxy-6-methylcyclohexa-3,5-dienecarboxylate => 2,3-Dihydroxytoluene. 1,2-Dihydroxy-6-methylcyclohexa-3,5-dienecarboxylate + NAD+ <=> 2,3-Dihydroxytoluene + NADH + CO2 + H+ (R05314, EC 1.3.1.68). Catalysed by dihydroxycyclohexadiene carboxylate dehydrogenase: DM80_4620.
Step 7: New starting compound: m-Methylbenzoate => 1,6-Dihydroxy-5-methylcyclohexa-2,4-dienecarboxylate. m-Methylbenzoate + NADH + Oxygen + H+ <=> 1,6-Dihydroxy-5-methylcyclohexa-2,4-dienecarboxylate + NAD+ (R05665, EC 1.14.12.-). Catalysed by benzoate/toluate 1,2-dioxygenase subunit alpha: cbdA; benzoate/toluate 1,2-dioxygenase subunit beta: benB; benzoate/toluate 1,2-dioxygenase reductase component: DM80_4619.
Step 8: 1,6-Dihydroxy-5-methylcyclohexa-2,4-dienecarboxylate => 2,3-Dihydroxytoluene. 1,6-Dihydroxy-5-methylcyclohexa-2,4-dienecarboxylate + NAD+ <=> 2,3-Dihydroxytoluene + CO2 + NADH + H+ (R05309, EC 1.3.1.-). Catalysed by dihydroxycyclohexadiene carboxylate dehydrogenase: DM80_4620.

Further reactions
  p-Tolualdehyde => Toluate. p-Tolualdehyde + NADP+ + H2O <=> Toluate + NADPH + H+ (R05289, EC 1.2.1.28). Catalysed by benzaldehyde dehydrogenase (NAD): DM80_2383.
  2-Methylbenzaldehyde => o-Toluate. 2-Methylbenzaldehyde + NADP+ + H2O <=> o-Toluate + NADPH + H+ (R05663, EC 1.2.1.28). Catalysed by benzaldehyde dehydrogenase (NAD): DM80_2383.
  3-Methylbenzaldehyde => m-Methylbenzoate. 3-Methylbenzaldehyde + NADP+ + H2O <=> m-Methylbenzoate + NADPH + H+ (R05664, EC 1.2.1.28). Catalysed by benzaldehyde dehydrogenase (NAD): DM80_2383.
  2-Hydroxy-5-methyl-cis,cis-muconate <=> 2-Oxo-5-methyl-cis-muconate (R05389, EC 5.3.2.6). Catalysed by 4-oxalocrotonate tautomerase: dmpI (DM80_5319), DM80_4013, dmpI (DM80_4258), DM80_4061.
  Toluate => cis-1,2-Dihydroxy-4-methylcyclohexa-3,5-diene-1-carboxylate. Toluate + Oxygen + NADPH + H+ <=> cis-1,2-Dihydroxy-4-methylcyclohexa-3,5-diene-1-carboxylate + NADP+ (R05291, EC 1.14.12.-). Catalysed by benzoate/toluate 1,2-dioxygenase subunit alpha: cbdA; benzoate/toluate 1,2-dioxygenase subunit beta: benB; benzoate/toluate 1,2-dioxygenase reductase component: DM80_4619.
  cis-1,2-Dihydroxy-4-methylcyclohexa-3,5-diene-1-carboxylate => 4-Methylcatechol. cis-1,2-Dihydroxy-4-methylcyclohexa-3,5-diene-1-carboxylate + NADP+ <=> 4-Methylcatechol + CO2 + NADPH + H+ (R05293, EC 1.3.1.67). Catalysed by dihydroxycyclohexadiene carboxylate dehydrogenase: DM80_4620.

Modules complete in this genome
  Benzoate degradation, benzoate => catechol / methylbenzoate => methylcatechol (M00551)
